One subsystem of Path2Models BMID000000141935, a genome-scale metabolic model of Flavobacteriaceae bacterium (strain 3519-10): 7 reactions and 1 gene.
The model assigns no subsystems; reactions are grouped by the KEGG pathway of their KEGG reaction, so a group may be only a fragment of its pathway. Arrows are two-way because the pipeline did not curate directions.

reaction | equation | compartment | EC | gene rule | PMID
cholest-4-en-3-one,NADH:oxygen oxidoreductase (26-hydroxylating) | H2O + 3-oxocholest-4-en-26-ol + NAD(+) ⇌ H(+) + NADH(2-) + dioxygen + cholest-4-en-3-one | intracellular | 1.14.13.141 | - | -
androsta-1,4-diene-3,17-dione,NADH:oxygen oxidoreductase (9alpha-hydroxylating) | H2O + 9alpha-hydroxyandrosta-1,4-diene-3,17-dione + NAD(+) ⇌ H(+) + NADH(2-) + androsta-1,4-diene-3,17-dione + dioxygen | intracellular | 1.14.13.142 | MetaCyc_GHFZ_2284_MONOMER | -
androstenedione:acceptor Delta1-oxidoreductase | androstenedione + an oxidized electron acceptor ⇌ AH2 + androsta-1,4-diene-3,17-dione | intracellular | 1.3.99.4 | - | -
3,4-Dihydroxy-9,10-secoandrosta-1,3,5(10)-triene-9,17-dione:oxygen 4,5-oxidoreductase (decyclizing) | H(+) + 3-Hydroxy-5,9,17-trioxo-4,5:9,10-disecoandrosta-1(10),2-dien-4-oate ⇌ 3,4-dihydroxy-9,10-secoandrosta-1,3,5(10)-triene-9,17-dione + dioxygen | intracellular | 1.13.11.25 | - | -
3-hydroxy-9,10-secoandrosta-1,3,5(10)-triene-9,17-dione,FMNH2:oxygen oxidoreductase | H(+) + H2O + 3,4-dihydroxy-9,10-secoandrosta-1,3,5(10)-triene-9,17-dione + flavin mononucleotide ⇌ FMNH2 + dioxygen + 3-hydroxy-9,10-secoandrosta-1,3,5(10)-triene-9,17-dione | intracellular | 1.14.14.12 | - | -
R09885 | 3-hydroxy-9,10-secoandrosta-1,3,5(10)-triene-9,17-dione ⇌ 9alpha-hydroxyandrosta-1,4-diene-3,17-dione | intracellular | - | - | -
4,5:9,10-diseco-3-hydroxy-5,9,17-trioxoandrosta-1(10),2-diene-4-oate hydrolase ( (2Z,4Z)-2-hydroxyhexa-2,4-dienoate-forming) | H2O + 3-Hydroxy-5,9,17-trioxo-4,5:9,10-disecoandrosta-1(10),2-dien-4-oate ⇌ H(+) + 2-Hydroxy-cis-hex-2,4-dienoate + 9,17-dioxo-1,2,3,4,10,19-hexanorandrostan-5-oate | intracellular | 3.7.1.17 | - | -

Subsystem: Steroid degradation